# Cardiolipin Biosynthesis CL(10:0/i-15:0/i-16:0/a-21:0) (SMP0181574, PW183266)

Organism: Homo sapiens
Category: Metabolite Pathway / Metabolic

## Summary
Cardiolipin (CL) is an important component of the inner mitochondrial membrane where it constitutes about 20% of the total lipid composition. It is essential for the optimal function of numerous enzymes that are involved in mitochondrial energy metabolism (Wikipedia). Cardiolipin biosynthesis occurs mainly in the mitochondria, but there also exists an alternative synthesis route for CDP-diacylglycerol that takes place in the endoplasmic reticulum. This second route may supplement this pathway. All membrane-localized enzymes are coloured dark green in the image. First, dihydroxyacetone phosphate (or glycerone phosphate) from glycolysis is used by the cytosolic enzyme glycerol-3-phosphate dehydrogenase [NAD(+)] to synthesize sn-glycerol 3-phosphate. Second, the mitochondrial outer membrane enzyme glycerol-3-phosphate acyltransferase esterifies an acyl-group to the sn-1 position of sn-glycerol 3-phosphate to form 1-acyl-sn-glycerol 3-phosphate (lysophosphatidic acid or LPA). Third, the enzyme 1-acyl-sn-glycerol-3-phosphate acyltransferase converts LPA into phosphatidic acid (PA or 1,2-diacyl-sn-glycerol 3-phosphate) by esterifying an acyl-group to the sn-2 position of the glycerol backbone. PA is then transferred to the inner mitochondrial membrane to continue cardiolipin synthesis. Fourth, magnesium-dependent phosphatidate cytidylyltransferase catalyzes the conversion of PA into CDP-diacylglycerol. Fifth, CDP-diacylglycerol--glycerol-3-phosphate 3-phosphatidyltransferase synthesizes phosphatidylglycerophosphate (PGP). Sixth, phosphatidylglycerophosphatase and protein-tyrosine phosphatase dephosphorylates PGP to form phosphatidylglycerol (PG). Last, cardiolipin synthase catalyzes the synthesis of cardiolipin by transferring a phosphatidyl group from a second CDP-diacylglycerol to PG. It requires a divalent metal cation cofactor.

## Reactions among these elements
1. Dihydroxyacetone phosphate + NADH => Glycerol 3-phosphate + NAD; catalyst: Glycerol-3-phosphate dehydrogenase [NAD(+)], cytoplasmic (GPD1)
2. Decanoyl-CoA + Glycerol 3-phosphate => Coenzyme A + LysoPA(10:0/0:0); catalyst: Glycerol-3-phosphate acyltransferase (GPAM), glycerol-3-phosphate acyltransferase
3. LysoPA(10:0/0:0) + Isopentadecanoyl-CoA => Coenzyme A + PA(10:0/i-15:0); catalyst: 1-Acyl-sn-glycerol-3-phosphate acyltransferase epsilon

## Proteins
Glycerol-3-phosphate dehydrogenase [NAD(+)], cytoplasmic (GPD1, P21695); 1-Acyl-sn-glycerol-3-phosphate acyltransferase epsilon (AGPAT5, Q9NUQ2); Phosphatidate cytidylyltransferase 2 (CDS2, O95674); CDP-diacylglycerol--glycerol-3-phosphate 3-phosphatidyltransferase, mitochondrial (PGS1, Q32NB8); Phosphatidylglycerophosphatase and protein-tyrosine phosphatase 1 (PTPMT1, Q8WUK0); Cardiolipin synthase (CRLS1, Q9UJA2); Glycerol-3-phosphate acyltransferase

## Genes in the diagram
GPAM

## Metabolites
CDP-DG(i-16:0/a-21:0); Coenzyme A; Cytidine monophosphate; Cytidine triphosphate; Decanoyl-CoA; Dihydroxyacetone phosphate; Glycerol 3-phosphate; Hydrogen Ion; Isopentadecanoyl-CoA; LysoPA(10:0/0:0); NAD; NADH; PA(10:0/i-15:0); PG(16:0/16:0); Phosphate; Pyrophosphate; Water

## References
PMID 16678169, PMID 21173190, PMID 22409430, PMID 18238778, PMID 16460752, PMID 24549054, PMID 7772607, PMID 14702039, PMID 17974005